One subsystem of NL_bin_36_pep (JianfengLiu1/Biohydrogen_GEMs_iMeta), a genome-scale metabolic model of an organism or community that the file does not name: 3 reactions and 3 genes.
The model file names no subsystems; reactions are grouped by the subsystem or pathway that their identifiers have in BiGG, VMH, KEGG or MetaCyc, so a group may be only a fragment of its pathway.

- Acetyl-CoA + 23 H+ + 8 Malonyl CoA + 16 NADPH => 8 CO2 + 9 CoA + 7 H2O + 16 NADP+ + Octadecanoate (n-C18:0) in the cytosol. B-ketoacyl synthetase (octadecanoate) (EC 2.3.1.41), encoded by NL_bin_36_GM000948 and NL_bin_36_GM000949 and NL_bin_36_GM000950. MetaNetX MNXR100911.
- Acetyl-CoA + 22 H+ + 8 Malonyl CoA + 15 NADPH => 8 CO2 + 9 CoA + 7 H2O + 15 NADP+ + Octadecenoate (n-C18:1) in the cytosol. B-ketoacyl synthetase (n-C18:1), encoded by NL_bin_36_GM000948 and NL_bin_36_GM000949 and NL_bin_36_GM000950. MetaNetX MNXR100915.
- Acetyl-CoA + 19 H+ + 7 Malonyl CoA + 13 NADPH => 7 CO2 + 8 CoA + 6 H2O + Hexadecenoate (n-C16:1) + 13 NADP+ in the cytosol. B-ketoacyl synthetase (n-C16:1), encoded by NL_bin_36_GM000948 and NL_bin_36_GM000949 and NL_bin_36_GM000950. MetaNetX MNXR100923.

Genes: NL_bin_36_GM000948, NL_bin_36_GM000949, NL_bin_36_GM000950

Subsystem: Fatty acid synthesis